One subsystem of AGORA2 Bifidobacterium bifidum PRL2010, a genome-scale metabolic model of Bifidobacterium bifidum PRL2010, version 2.01: 10 reactions.

- ATP + Cobinamide + H+ <=> Adenosyl cobinamide + triphosphate(5-) in the cytosol. Cobinamide adenyltransferase (EC 2.5.1.17), no gene assigned.
- Adenosyl cobinamide + ATP => Adenosyl cobinamide phosphate + ADP + H+ in the cytosol. Adenosyl cobinamide kinase (EC 2.7.1.156), no gene assigned.
- Adenosyl cobinamide phosphate + GTP + H+ => Adenosine-GDP-cobinamide + Diphosphate in the cytosol. Adenosyl cobinamide phosphate guanyltransferase (EC 2.7.1.156), no gene assigned.
- Adenosine-GDP-cobinamide + N1-(alpha-D-ribosyl)-5,6-dimethylbenzimidazole => Adenosylcobalamin + GMP + H+ in the cytosol. Adenosylcobalamin 5-phosphate synthase (EC 3.1.3.73), no gene assigned.
- 2 S-Adenosyl-L-methionine + Coproporphyrinogen III => 2 CO2 + 2 5-Deoxyadenosine + 2 L-methionine + Protoporphyrinogen IX in the cytosol. Oxygen Independent coproporphyrinogen-III oxidase (EC 1.3.99.22), no gene assigned.
- 3 Fumarate + Protoporphyrinogen IX => Protoporphyrin + 3 Succinate in the cytosol. protoporphyrinogen oxidase (anaerobic) (EC 1.3.3.4), no gene assigned.
- N1-(5-Phospho-alpha-D-ribosyl)-5,6-dimethylbenzimidazole + H2O => phosphate + N1-(alpha-D-ribosyl)-5,6-dimethylbenzimidazole in the cytosol. alpha-ribazole 5-phosphate phosphatase (EC 3.1.3.-), no gene assigned.
- 2 S-Adenosyl-L-methionine + Uroporphyrinogen III => 2 S-Adenosyl-L-homocysteine + dihydrosirohydrochlorin + H+ in the cytosol. uroporphyrinogen methyltransferase (EC 2.1.1.107), no gene assigned.
- dihydrosirohydrochlorin + NAD+ => H+ + NADH + sirohydrochlorin in the cytosol. sirohydrochlorin dehydrogenase (NAD) (EC 1.3.1.76, 2.1.1.107), no gene assigned.
- Fe2+ + sirohydrochlorin => 3 H+ + Siroheme in the cytosol. sirohydrochlorin ferrochelatase (EC 2.1.1.107, 1.3.1.76, 4.99.1.4), no gene assigned.

Subsystem: Vitamin B12 metabolism